Ether lipid metabolism - Alteromonas mediterranea DE
KEGG pathway amc00565
Organism: Alteromonas mediterranea DE (Prokaryotes > Bacteria > other Gammaproteobacteria > Alteromonas)
Projected from a reference pathway through KEGG orthologs, so not all of it need apply to this organism.
Only part of this genome's gene assignments is listed here.
Class: Metabolism > Lipid metabolism

Reactions
  O-1-Alk-1-enyl-2-acyl-sn-glycero-3-phosphoethanolamine => 1-(1-Alkenyl)-sn-glycero-3-phosphoethanolamine. O-1-Alk-1-enyl-2-acyl-sn-glycero-3-phosphoethanolamine + H2O <=> 1-(1-Alkenyl)-sn-glycero-3-phosphoethanolamine + Carboxylate (R07379, EC 3.1.1.4). Catalysed by phospholipase A1/A2: MADE_1005285.
  O-1-Alk-1-enyl-2-acyl-sn-glycero-3-phosphoethanolamine => 2-Acyl-1-(1-alkenyl)-sn-glycero-3-phosphate. O-1-Alk-1-enyl-2-acyl-sn-glycero-3-phosphoethanolamine + H2O <=> 2-Acyl-1-(1-alkenyl)-sn-glycero-3-phosphate + Ethanolamine (R07385, EC 3.1.4.4). Catalysed by phospholipase D1/2: MADE_1016615.
  1-Radyl-2-acyl-sn-glycero-3-phosphocholine => 1-Organyl-2-lyso-sn-glycero-3-phosphocholine. 1-Radyl-2-acyl-sn-glycero-3-phosphocholine + H2O <=> 1-Organyl-2-lyso-sn-glycero-3-phosphocholine + Carboxylate (R07387, EC 3.1.1.4). Catalysed by phospholipase A1/A2: MADE_1005285.
